Reactions with no subsystem in an organism or community that the file does not name (part 102 of 106)
Subsystem of modelKMX_PHO (edkerk/pcSecYeastSpecies), a genome-scale metabolic model of an organism or community that the file does not name. It holds 17128 reactions and 738 genes.

16968. r_KLMA_30511_peptide_translation
   1035 ATP + 2070 H2O + 1035 GTP + 40 Val-tRNA(Val) + 25 Ile-tRNA(Ile) + 43 Leu-tRNA(Leu) + 2 Trp-tRNA(Trp) + 6 Met-tRNA(Met) + 4 Cys-tRNA(Cys) + 9 His-tRNA(His) + 11 Tyr-tRNA(Tyr) + 29 Ala-tRNA(Ala) + 21 Asn-tRNA(Asn) + 18 Gln-tRNA(Gln) + 28 Gly-tRNA(Gly) + 78 Lys-tRNA(Lys) + 18 Phe-tRNA(Phe) + 22 Pro-tRNA(Pro) + 35 Ser-tRNA(Ser) + 33 Thr-tRNA(Thr) + 35 Asp-tRNA(Asp) + 18 s_0428 + 42 s_0748 → 2070 H+ + 1035 ADP + 2070 phosphate + 1035 GDP + 40 tRNA(Val), cytoplasmic + 25 tRNA(Ile), cytoplasmic + 43 tRNA(Leu), cytoplasmic + 2 tRNA(Trp), cytoplasmic + 6 tRNA(Met), cytoplasmic + 4 tRNA(Cys), cytoplasmic + 9 tRNA(His), cytoplasmic + 11 tRNA(Tyr), cytoplasmic + 29 tRNA(Ala), cytoplasmic + 21 tRNA(Asn), cytoplasmic + 18 tRNA(Gln), cytoplasmic + 28 tRNA(Gly), cytoplasmic + 78 tRNA(Lys), cytoplasmic + 18 tRNA(Phe), cytoplasmic + 22 tRNA(Pro), cytoplasmic + 35 tRNA(Ser), cytoplasmic + 33 tRNA(Thr), cytoplasmic + 35 tRNA(Asp), cytoplasmic + 18 s_1583 + 42 s_1591 + KLMA 30511 peptide  (cytoplasm)

16969. r_KLMA_30548_peptide_translation
   977 ATP + 1954 H2O + 977 GTP + 27 Val-tRNA(Val) + 34 Ile-tRNA(Ile) + 52 Leu-tRNA(Leu) + Trp-tRNA(Trp) + 15 Met-tRNA(Met) + 5 Cys-tRNA(Cys) + 6 His-tRNA(His) + 9 Tyr-tRNA(Tyr) + 38 Ala-tRNA(Ala) + 24 Asn-tRNA(Asn) + 20 Gln-tRNA(Gln) + 28 Gly-tRNA(Gly) + 41 Lys-tRNA(Lys) + 14 Phe-tRNA(Phe) + 17 Pro-tRNA(Pro) + 32 Ser-tRNA(Ser) + 28 Thr-tRNA(Thr) + 32 Asp-tRNA(Asp) + 33 s_0428 + 32 s_0748 → 1954 H+ + 977 ADP + 1954 phosphate + 977 GDP + 27 tRNA(Val), cytoplasmic + 34 tRNA(Ile), cytoplasmic + 52 tRNA(Leu), cytoplasmic + tRNA(Trp), cytoplasmic + 15 tRNA(Met), cytoplasmic + 5 tRNA(Cys), cytoplasmic + 6 tRNA(His), cytoplasmic + 9 tRNA(Tyr), cytoplasmic + 38 tRNA(Ala), cytoplasmic + 24 tRNA(Asn), cytoplasmic + 20 tRNA(Gln), cytoplasmic + 28 tRNA(Gly), cytoplasmic + 41 tRNA(Lys), cytoplasmic + 14 tRNA(Phe), cytoplasmic + 17 tRNA(Pro), cytoplasmic + 32 tRNA(Ser), cytoplasmic + 28 tRNA(Thr), cytoplasmic + 32 tRNA(Asp), cytoplasmic + 33 s_1583 + 32 s_1591 + KLMA 30548 peptide  (cytoplasm)

16970. r_KLMA_30549_peptide_translation
   949 ATP + 1898 H2O + 949 GTP + 26 Val-tRNA(Val) + 29 Ile-tRNA(Ile) + 38 Leu-tRNA(Leu) + 10 Met-tRNA(Met) + 2 Cys-tRNA(Cys) + 18 His-tRNA(His) + 6 Tyr-tRNA(Tyr) + 28 Ala-tRNA(Ala) + 24 Asn-tRNA(Asn) + 22 Gln-tRNA(Gln) + 18 Gly-tRNA(Gly) + 60 Lys-tRNA(Lys) + 12 Phe-tRNA(Phe) + 21 Pro-tRNA(Pro) + 43 Ser-tRNA(Ser) + 15 Thr-tRNA(Thr) + 34 Asp-tRNA(Asp) + 25 s_0428 + 43 s_0748 → 1898 H+ + 949 ADP + 1898 phosphate + 949 GDP + 26 tRNA(Val), cytoplasmic + 29 tRNA(Ile), cytoplasmic + 38 tRNA(Leu), cytoplasmic + 10 tRNA(Met), cytoplasmic + 2 tRNA(Cys), cytoplasmic + 18 tRNA(His), cytoplasmic + 6 tRNA(Tyr), cytoplasmic + 28 tRNA(Ala), cytoplasmic + 24 tRNA(Asn), cytoplasmic + 22 tRNA(Gln), cytoplasmic + 18 tRNA(Gly), cytoplasmic + 60 tRNA(Lys), cytoplasmic + 12 tRNA(Phe), cytoplasmic + 21 tRNA(Pro), cytoplasmic + 43 tRNA(Ser), cytoplasmic + 15 tRNA(Thr), cytoplasmic + 34 tRNA(Asp), cytoplasmic + 25 s_1583 + 43 s_1591 + KLMA 30549 peptide  (cytoplasm)

16971. r_KLMA_30594_peptide_translation
   541 ATP + 1082 H2O + 541 GTP + 19 Val-tRNA(Val) + 12 Ile-tRNA(Ile) + 20 Leu-tRNA(Leu) + 3 Trp-tRNA(Trp) + 4 Met-tRNA(Met) + 5 Cys-tRNA(Cys) + 6 His-tRNA(His) + 10 Tyr-tRNA(Tyr) + 24 Ala-tRNA(Ala) + 8 Asn-tRNA(Asn) + 5 Gln-tRNA(Gln) + 22 Gly-tRNA(Gly) + 25 Lys-tRNA(Lys) + 9 Phe-tRNA(Phe) + 9 Pro-tRNA(Pro) + 21 Ser-tRNA(Ser) + 10 Thr-tRNA(Thr) + 22 Asp-tRNA(Asp) + 10 s_0428 + 26 s_0748 → 1082 H+ + 541 ADP + 1082 phosphate + 541 GDP + 19 tRNA(Val), cytoplasmic + 12 tRNA(Ile), cytoplasmic + 20 tRNA(Leu), cytoplasmic + 3 tRNA(Trp), cytoplasmic + 4 tRNA(Met), cytoplasmic + 5 tRNA(Cys), cytoplasmic + 6 tRNA(His), cytoplasmic + 10 tRNA(Tyr), cytoplasmic + 24 tRNA(Ala), cytoplasmic + 8 tRNA(Asn), cytoplasmic + 5 tRNA(Gln), cytoplasmic + 22 tRNA(Gly), cytoplasmic + 25 tRNA(Lys), cytoplasmic + 9 tRNA(Phe), cytoplasmic + 9 tRNA(Pro), cytoplasmic + 21 tRNA(Ser), cytoplasmic + 10 tRNA(Thr), cytoplasmic + 22 tRNA(Asp), cytoplasmic + 10 s_1583 + 26 s_1591 + KLMA 30594 peptide  (cytoplasm)

16972. r_KLMA_30649_peptide_translation
   573 ATP + 1146 H2O + 573 GTP + 20 Val-tRNA(Val) + 19 Ile-tRNA(Ile) + 25 Leu-tRNA(Leu) + 3 Trp-tRNA(Trp) + 7 Met-tRNA(Met) + 4 Cys-tRNA(Cys) + 10 His-tRNA(His) + 8 Tyr-tRNA(Tyr) + 25 Ala-tRNA(Ala) + 11 Asn-tRNA(Asn) + 16 Gln-tRNA(Gln) + 25 Gly-tRNA(Gly) + 21 Lys-tRNA(Lys) + 6 Phe-tRNA(Phe) + 9 Pro-tRNA(Pro) + 23 Ser-tRNA(Ser) + 17 Thr-tRNA(Thr) + 17 Asp-tRNA(Asp) + 8 s_0428 + 12 s_0748 → 1146 H+ + 573 ADP + 1146 phosphate + 573 GDP + 20 tRNA(Val), cytoplasmic + 19 tRNA(Ile), cytoplasmic + 25 tRNA(Leu), cytoplasmic + 3 tRNA(Trp), cytoplasmic + 7 tRNA(Met), cytoplasmic + 4 tRNA(Cys), cytoplasmic + 10 tRNA(His), cytoplasmic + 8 tRNA(Tyr), cytoplasmic + 25 tRNA(Ala), cytoplasmic + 11 tRNA(Asn), cytoplasmic + 16 tRNA(Gln), cytoplasmic + 25 tRNA(Gly), cytoplasmic + 21 tRNA(Lys), cytoplasmic + 6 tRNA(Phe), cytoplasmic + 9 tRNA(Pro), cytoplasmic + 23 tRNA(Ser), cytoplasmic + 17 tRNA(Thr), cytoplasmic + 17 tRNA(Asp), cytoplasmic + 8 s_1583 + 12 s_1591 + KLMA 30649 peptide  (cytoplasm)

16973. r_KLMA_30656_peptide_translation
   509 ATP + 1018 H2O + 509 GTP + 9 Val-tRNA(Val) + 7 Ile-tRNA(Ile) + 15 Leu-tRNA(Leu) + Trp-tRNA(Trp) + 3 Met-tRNA(Met) + 2 His-tRNA(His) + 8 Tyr-tRNA(Tyr) + 18 Ala-tRNA(Ala) + 14 Asn-tRNA(Asn) + 12 Gln-tRNA(Gln) + 10 Gly-tRNA(Gly) + 46 Lys-tRNA(Lys) + 10 Phe-tRNA(Phe) + 4 Pro-tRNA(Pro) + 16 Ser-tRNA(Ser) + 12 Thr-tRNA(Thr) + 18 Asp-tRNA(Asp) + 15 s_0428 + 34 s_0748 → 1018 H+ + 509 ADP + 1018 phosphate + 509 GDP + 9 tRNA(Val), cytoplasmic + 7 tRNA(Ile), cytoplasmic + 15 tRNA(Leu), cytoplasmic + tRNA(Trp), cytoplasmic + 3 tRNA(Met), cytoplasmic + 2 tRNA(His), cytoplasmic + 8 tRNA(Tyr), cytoplasmic + 18 tRNA(Ala), cytoplasmic + 14 tRNA(Asn), cytoplasmic + 12 tRNA(Gln), cytoplasmic + 10 tRNA(Gly), cytoplasmic + 46 tRNA(Lys), cytoplasmic + 10 tRNA(Phe), cytoplasmic + 4 tRNA(Pro), cytoplasmic + 16 tRNA(Ser), cytoplasmic + 12 tRNA(Thr), cytoplasmic + 18 tRNA(Asp), cytoplasmic + 15 s_1583 + 34 s_1591 + KLMA 30656 peptide  (cytoplasm)

16974. r_KLMA_30664_peptide_translation
   333 ATP + 666 H2O + 333 GTP + 13 Val-tRNA(Val) + 14 Ile-tRNA(Ile) + 12 Leu-tRNA(Leu) + 3 Met-tRNA(Met) + Cys-tRNA(Cys) + 2 His-tRNA(His) + 3 Tyr-tRNA(Tyr) + 16 Ala-tRNA(Ala) + 9 Asn-tRNA(Asn) + 6 Gln-tRNA(Gln) + 12 Gly-tRNA(Gly) + 20 Lys-tRNA(Lys) + 3 Phe-tRNA(Phe) + 11 Pro-tRNA(Pro) + 10 Ser-tRNA(Ser) + 6 Thr-tRNA(Thr) + 7 Asp-tRNA(Asp) + 6 s_0428 + 12 s_0748 → 666 H+ + 333 ADP + 666 phosphate + 333 GDP + 13 tRNA(Val), cytoplasmic + 14 tRNA(Ile), cytoplasmic + 12 tRNA(Leu), cytoplasmic + 3 tRNA(Met), cytoplasmic + tRNA(Cys), cytoplasmic + 2 tRNA(His), cytoplasmic + 3 tRNA(Tyr), cytoplasmic + 16 tRNA(Ala), cytoplasmic + 9 tRNA(Asn), cytoplasmic + 6 tRNA(Gln), cytoplasmic + 12 tRNA(Gly), cytoplasmic + 20 tRNA(Lys), cytoplasmic + 3 tRNA(Phe), cytoplasmic + 11 tRNA(Pro), cytoplasmic + 10 tRNA(Ser), cytoplasmic + 6 tRNA(Thr), cytoplasmic + 7 tRNA(Asp), cytoplasmic + 6 s_1583 + 12 s_1591 + KLMA 30664 peptide  (cytoplasm)

16975. r_KLMA_30712_peptide_translation
   269 ATP + 538 H2O + 269 GTP + 5 Val-tRNA(Val) + 9 Ile-tRNA(Ile) + 14 Leu-tRNA(Leu) + 2 Met-tRNA(Met) + 5 Cys-tRNA(Cys) + 2 His-tRNA(His) + 4 Tyr-tRNA(Tyr) + 6 Ala-tRNA(Ala) + 5 Asn-tRNA(Asn) + 6 Gln-tRNA(Gln) + 9 Gly-tRNA(Gly) + 17 Lys-tRNA(Lys) + Phe-tRNA(Phe) + 6 Pro-tRNA(Pro) + 9 Ser-tRNA(Ser) + 10 Thr-tRNA(Thr) + 7 Asp-tRNA(Asp) + 10 s_0428 + 7 s_0748 → 538 H+ + 269 ADP + 538 phosphate + 269 GDP + 5 tRNA(Val), cytoplasmic + 9 tRNA(Ile), cytoplasmic + 14 tRNA(Leu), cytoplasmic + 2 tRNA(Met), cytoplasmic + 5 tRNA(Cys), cytoplasmic + 2 tRNA(His), cytoplasmic + 4 tRNA(Tyr), cytoplasmic + 6 tRNA(Ala), cytoplasmic + 5 tRNA(Asn), cytoplasmic + 6 tRNA(Gln), cytoplasmic + 9 tRNA(Gly), cytoplasmic + 17 tRNA(Lys), cytoplasmic + tRNA(Phe), cytoplasmic + 6 tRNA(Pro), cytoplasmic + 9 tRNA(Ser), cytoplasmic + 10 tRNA(Thr), cytoplasmic + 7 tRNA(Asp), cytoplasmic + 10 s_1583 + 7 s_1591 + KLMA 30712 peptide  (cytoplasm)

16976. r_KLMA_40011_peptide_translation
   609 ATP + 1218 H2O + 609 GTP + 14 Val-tRNA(Val) + 14 Ile-tRNA(Ile) + 19 Leu-tRNA(Leu) + 2 Trp-tRNA(Trp) + 8 Met-tRNA(Met) + Cys-tRNA(Cys) + 5 His-tRNA(His) + 5 Tyr-tRNA(Tyr) + 22 Ala-tRNA(Ala) + 14 Asn-tRNA(Asn) + 22 Gln-tRNA(Gln) + 13 Gly-tRNA(Gly) + 41 Lys-tRNA(Lys) + 9 Phe-tRNA(Phe) + 7 Pro-tRNA(Pro) + 26 Ser-tRNA(Ser) + 10 Thr-tRNA(Thr) + 26 Asp-tRNA(Asp) + 16 s_0428 + 30 s_0748 → 1218 H+ + 609 ADP + 1218 phosphate + 609 GDP + 14 tRNA(Val), cytoplasmic + 14 tRNA(Ile), cytoplasmic + 19 tRNA(Leu), cytoplasmic + 2 tRNA(Trp), cytoplasmic + 8 tRNA(Met), cytoplasmic + tRNA(Cys), cytoplasmic + 5 tRNA(His), cytoplasmic + 5 tRNA(Tyr), cytoplasmic + 22 tRNA(Ala), cytoplasmic + 14 tRNA(Asn), cytoplasmic + 22 tRNA(Gln), cytoplasmic + 13 tRNA(Gly), cytoplasmic + 41 tRNA(Lys), cytoplasmic + 9 tRNA(Phe), cytoplasmic + 7 tRNA(Pro), cytoplasmic + 26 tRNA(Ser), cytoplasmic + 10 tRNA(Thr), cytoplasmic + 26 tRNA(Asp), cytoplasmic + 16 s_1583 + 30 s_1591 + KLMA 40011 peptide  (cytoplasm)

16977. r_KLMA_40012_peptide_translation
   1035 ATP + 2070 H2O + 1035 GTP + 30 Val-tRNA(Val) + 29 Ile-tRNA(Ile) + 39 Leu-tRNA(Leu) + 8 Trp-tRNA(Trp) + 9 Met-tRNA(Met) + 5 Cys-tRNA(Cys) + 11 His-tRNA(His) + 11 Tyr-tRNA(Tyr) + 24 Ala-tRNA(Ala) + 18 Asn-tRNA(Asn) + 21 Gln-tRNA(Gln) + 31 Gly-tRNA(Gly) + 59 Lys-tRNA(Lys) + 18 Phe-tRNA(Phe) + 26 Pro-tRNA(Pro) + 36 Ser-tRNA(Ser) + 27 Thr-tRNA(Thr) + 35 Asp-tRNA(Asp) + 35 s_0428 + 45 s_0748 → 2070 H+ + 1035 ADP + 2070 phosphate + 1035 GDP + 30 tRNA(Val), cytoplasmic + 29 tRNA(Ile), cytoplasmic + 39 tRNA(Leu), cytoplasmic + 8 tRNA(Trp), cytoplasmic + 9 tRNA(Met), cytoplasmic + 5 tRNA(Cys), cytoplasmic + 11 tRNA(His), cytoplasmic + 11 tRNA(Tyr), cytoplasmic + 24 tRNA(Ala), cytoplasmic + 18 tRNA(Asn), cytoplasmic + 21 tRNA(Gln), cytoplasmic + 31 tRNA(Gly), cytoplasmic + 59 tRNA(Lys), cytoplasmic + 18 tRNA(Phe), cytoplasmic + 26 tRNA(Pro), cytoplasmic + 36 tRNA(Ser), cytoplasmic + 27 tRNA(Thr), cytoplasmic + 35 tRNA(Asp), cytoplasmic + 35 s_1583 + 45 s_1591 + KLMA 40012 peptide  (cytoplasm)

16978. r_KLMA_40039_peptide_translation
   159 ATP + 318 H2O + 159 GTP + 4 Val-tRNA(Val) + 5 Ile-tRNA(Ile) + 10 Leu-tRNA(Leu) + 2 Met-tRNA(Met) + 2 Tyr-tRNA(Tyr) + 7 Ala-tRNA(Ala) + 7 Asn-tRNA(Asn) + 3 Gln-tRNA(Gln) + 2 Gly-tRNA(Gly) + 13 Lys-tRNA(Lys) + 4 Phe-tRNA(Phe) + 2 Pro-tRNA(Pro) + 3 Ser-tRNA(Ser) + 4 Thr-tRNA(Thr) + 3 Asp-tRNA(Asp) + 5 s_0428 + 3 s_0748 → 318 H+ + 159 ADP + 318 phosphate + 159 GDP + 4 tRNA(Val), cytoplasmic + 5 tRNA(Ile), cytoplasmic + 10 tRNA(Leu), cytoplasmic + 2 tRNA(Met), cytoplasmic + 2 tRNA(Tyr), cytoplasmic + 7 tRNA(Ala), cytoplasmic + 7 tRNA(Asn), cytoplasmic + 3 tRNA(Gln), cytoplasmic + 2 tRNA(Gly), cytoplasmic + 13 tRNA(Lys), cytoplasmic + 4 tRNA(Phe), cytoplasmic + 2 tRNA(Pro), cytoplasmic + 3 tRNA(Ser), cytoplasmic + 4 tRNA(Thr), cytoplasmic + 3 tRNA(Asp), cytoplasmic + 5 s_1583 + 3 s_1591 + KLMA 40039 peptide  (cytoplasm)

16979. r_KLMA_40072_peptide_translation
   2531 ATP + 5062 H2O + 2531 GTP + 91 Val-tRNA(Val) + 63 Ile-tRNA(Ile) + 92 Leu-tRNA(Leu) + 7 Trp-tRNA(Trp) + 30 Met-tRNA(Met) + 10 Cys-tRNA(Cys) + 22 His-tRNA(His) + 31 Tyr-tRNA(Tyr) + 70 Ala-tRNA(Ala) + 51 Asn-tRNA(Asn) + 50 Gln-tRNA(Gln) + 58 Gly-tRNA(Gly) + 118 Lys-tRNA(Lys) + 51 Phe-tRNA(Phe) + 61 Pro-tRNA(Pro) + 97 Ser-tRNA(Ser) + 63 Thr-tRNA(Thr) + 92 Asp-tRNA(Asp) + 73 s_0428 + 135 s_0748 → 5062 H+ + 2531 ADP + 5062 phosphate + 2531 GDP + 91 tRNA(Val), cytoplasmic + 63 tRNA(Ile), cytoplasmic + 92 tRNA(Leu), cytoplasmic + 7 tRNA(Trp), cytoplasmic + 30 tRNA(Met), cytoplasmic + 10 tRNA(Cys), cytoplasmic + 22 tRNA(His), cytoplasmic + 31 tRNA(Tyr), cytoplasmic + 70 tRNA(Ala), cytoplasmic + 51 tRNA(Asn), cytoplasmic + 50 tRNA(Gln), cytoplasmic + 58 tRNA(Gly), cytoplasmic + 118 tRNA(Lys), cytoplasmic + 51 tRNA(Phe), cytoplasmic + 61 tRNA(Pro), cytoplasmic + 97 tRNA(Ser), cytoplasmic + 63 tRNA(Thr), cytoplasmic + 92 tRNA(Asp), cytoplasmic + 73 s_1583 + 135 s_1591 + KLMA 40072 peptide  (cytoplasm)

16980. r_KLMA_40080_peptide_translation
   411 ATP + 822 H2O + 411 GTP + 15 Val-tRNA(Val) + 6 Ile-tRNA(Ile) + 13 Leu-tRNA(Leu) + 5 Trp-tRNA(Trp) + 2 Met-tRNA(Met) + Cys-tRNA(Cys) + 6 His-tRNA(His) + 12 Tyr-tRNA(Tyr) + 14 Ala-tRNA(Ala) + 12 Asn-tRNA(Asn) + 11 Gln-tRNA(Gln) + 13 Gly-tRNA(Gly) + 22 Lys-tRNA(Lys) + 4 Phe-tRNA(Phe) + 6 Pro-tRNA(Pro) + 10 Ser-tRNA(Ser) + 9 Thr-tRNA(Thr) + 5 Asp-tRNA(Asp) + 32 s_0428 + 7 s_0748 → 822 H+ + 411 ADP + 822 phosphate + 411 GDP + 15 tRNA(Val), cytoplasmic + 6 tRNA(Ile), cytoplasmic + 13 tRNA(Leu), cytoplasmic + 5 tRNA(Trp), cytoplasmic + 2 tRNA(Met), cytoplasmic + tRNA(Cys), cytoplasmic + 6 tRNA(His), cytoplasmic + 12 tRNA(Tyr), cytoplasmic + 14 tRNA(Ala), cytoplasmic + 12 tRNA(Asn), cytoplasmic + 11 tRNA(Gln), cytoplasmic + 13 tRNA(Gly), cytoplasmic + 22 tRNA(Lys), cytoplasmic + 4 tRNA(Phe), cytoplasmic + 6 tRNA(Pro), cytoplasmic + 10 tRNA(Ser), cytoplasmic + 9 tRNA(Thr), cytoplasmic + 5 tRNA(Asp), cytoplasmic + 32 s_1583 + 7 s_1591 + KLMA 40080 peptide  (cytoplasm)

16981. r_KLMA_40094_peptide_translation
   305 ATP + 610 H2O + 305 GTP + 10 Val-tRNA(Val) + 12 Ile-tRNA(Ile) + 14 Leu-tRNA(Leu) + 2 Trp-tRNA(Trp) + 4 Met-tRNA(Met) + 4 His-tRNA(His) + 6 Tyr-tRNA(Tyr) + 13 Ala-tRNA(Ala) + 6 Asn-tRNA(Asn) + 3 Gln-tRNA(Gln) + 9 Gly-tRNA(Gly) + 15 Lys-tRNA(Lys) + 3 Phe-tRNA(Phe) + 7 Pro-tRNA(Pro) + 15 Ser-tRNA(Ser) + 5 Thr-tRNA(Thr) + 4 Asp-tRNA(Asp) + 13 s_0428 + 7 s_0748 → 610 H+ + 305 ADP + 610 phosphate + 305 GDP + 10 tRNA(Val), cytoplasmic + 12 tRNA(Ile), cytoplasmic + 14 tRNA(Leu), cytoplasmic + 2 tRNA(Trp), cytoplasmic + 4 tRNA(Met), cytoplasmic + 4 tRNA(His), cytoplasmic + 6 tRNA(Tyr), cytoplasmic + 13 tRNA(Ala), cytoplasmic + 6 tRNA(Asn), cytoplasmic + 3 tRNA(Gln), cytoplasmic + 9 tRNA(Gly), cytoplasmic + 15 tRNA(Lys), cytoplasmic + 3 tRNA(Phe), cytoplasmic + 7 tRNA(Pro), cytoplasmic + 15 tRNA(Ser), cytoplasmic + 5 tRNA(Thr), cytoplasmic + 4 tRNA(Asp), cytoplasmic + 13 s_1583 + 7 s_1591 + KLMA 40094 peptide  (cytoplasm)

16982. r_KLMA_40168_peptide_translation
   9831 ATP + 19662 H2O + 9831 GTP + 288 Val-tRNA(Val) + 314 Ile-tRNA(Ile) + 550 Leu-tRNA(Leu) + 59 Trp-tRNA(Trp) + 108 Met-tRNA(Met) + 53 Cys-tRNA(Cys) + 78 His-tRNA(His) + 134 Tyr-tRNA(Tyr) + 264 Ala-tRNA(Ala) + 279 Asn-tRNA(Asn) + 185 Gln-tRNA(Gln) + 198 Gly-tRNA(Gly) + 338 Lys-tRNA(Lys) + 215 Phe-tRNA(Phe) + 161 Pro-tRNA(Pro) + 436 Ser-tRNA(Ser) + 259 Thr-tRNA(Thr) + 349 Asp-tRNA(Asp) + 195 s_0428 + 452 s_0748 → 19662 H+ + 9831 ADP + 19662 phosphate + 9831 GDP + 288 tRNA(Val), cytoplasmic + 314 tRNA(Ile), cytoplasmic + 550 tRNA(Leu), cytoplasmic + 59 tRNA(Trp), cytoplasmic + 108 tRNA(Met), cytoplasmic + 53 tRNA(Cys), cytoplasmic + 78 tRNA(His), cytoplasmic + 134 tRNA(Tyr), cytoplasmic + 264 tRNA(Ala), cytoplasmic + 279 tRNA(Asn), cytoplasmic + 185 tRNA(Gln), cytoplasmic + 198 tRNA(Gly), cytoplasmic + 338 tRNA(Lys), cytoplasmic + 215 tRNA(Phe), cytoplasmic + 161 tRNA(Pro), cytoplasmic + 436 tRNA(Ser), cytoplasmic + 259 tRNA(Thr), cytoplasmic + 349 tRNA(Asp), cytoplasmic + 195 s_1583 + 452 s_1591 + KLMA 40168 peptide  (cytoplasm)

16983. r_KLMA_40189_peptide_translation
   137 ATP + 274 H2O + 137 GTP + 10 Val-tRNA(Val) + 3 Ile-tRNA(Ile) + 6 Leu-tRNA(Leu) + 3 Met-tRNA(Met) + 2 Ala-tRNA(Ala) + Asn-tRNA(Asn) + Gln-tRNA(Gln) + 6 Gly-tRNA(Gly) + 4 Lys-tRNA(Lys) + Phe-tRNA(Phe) + 2 Pro-tRNA(Pro) + 3 Ser-tRNA(Ser) + 7 Thr-tRNA(Thr) + 3 Asp-tRNA(Asp) + 10 s_0428 + 6 s_0748 → 274 H+ + 137 ADP + 274 phosphate + 137 GDP + 10 tRNA(Val), cytoplasmic + 3 tRNA(Ile), cytoplasmic + 6 tRNA(Leu), cytoplasmic + 3 tRNA(Met), cytoplasmic + 2 tRNA(Ala), cytoplasmic + tRNA(Asn), cytoplasmic + tRNA(Gln), cytoplasmic + 6 tRNA(Gly), cytoplasmic + 4 tRNA(Lys), cytoplasmic + tRNA(Phe), cytoplasmic + 2 tRNA(Pro), cytoplasmic + 3 tRNA(Ser), cytoplasmic + 7 tRNA(Thr), cytoplasmic + 3 tRNA(Asp), cytoplasmic + 10 s_1583 + 6 s_1591 + KLMA 40189 peptide  (cytoplasm)

16984. r_KLMA_40228_peptide_translation
   3561 ATP + 7122 H2O + 3561 GTP + 125 Val-tRNA(Val) + 133 Ile-tRNA(Ile) + 236 Leu-tRNA(Leu) + 10 Trp-tRNA(Trp) + 35 Met-tRNA(Met) + 14 Cys-tRNA(Cys) + 30 His-tRNA(His) + 50 Tyr-tRNA(Tyr) + 98 Ala-tRNA(Ala) + 106 Asn-tRNA(Asn) + 61 Gln-tRNA(Gln) + 48 Gly-tRNA(Gly) + 134 Lys-tRNA(Lys) + 94 Phe-tRNA(Phe) + 47 Pro-tRNA(Pro) + 180 Ser-tRNA(Ser) + 113 Thr-tRNA(Thr) + 95 Asp-tRNA(Asp) + 57 s_0428 + 114 s_0748 → 7122 H+ + 3561 ADP + 7122 phosphate + 3561 GDP + 125 tRNA(Val), cytoplasmic + 133 tRNA(Ile), cytoplasmic + 236 tRNA(Leu), cytoplasmic + 10 tRNA(Trp), cytoplasmic + 35 tRNA(Met), cytoplasmic + 14 tRNA(Cys), cytoplasmic + 30 tRNA(His), cytoplasmic + 50 tRNA(Tyr), cytoplasmic + 98 tRNA(Ala), cytoplasmic + 106 tRNA(Asn), cytoplasmic + 61 tRNA(Gln), cytoplasmic + 48 tRNA(Gly), cytoplasmic + 134 tRNA(Lys), cytoplasmic + 94 tRNA(Phe), cytoplasmic + 47 tRNA(Pro), cytoplasmic + 180 tRNA(Ser), cytoplasmic + 113 tRNA(Thr), cytoplasmic + 95 tRNA(Asp), cytoplasmic + 57 s_1583 + 114 s_1591 + KLMA 40228 peptide  (cytoplasm)

16985. r_KLMA_40243_peptide_translation
   589 ATP + 1178 H2O + 589 GTP + 18 Val-tRNA(Val) + 19 Ile-tRNA(Ile) + 23 Leu-tRNA(Leu) + Trp-tRNA(Trp) + 6 Met-tRNA(Met) + Cys-tRNA(Cys) + 7 His-tRNA(His) + 8 Tyr-tRNA(Tyr) + 9 Ala-tRNA(Ala) + 21 Asn-tRNA(Asn) + 11 Gln-tRNA(Gln) + 14 Gly-tRNA(Gly) + 33 Lys-tRNA(Lys) + 20 Phe-tRNA(Phe) + 13 Pro-tRNA(Pro) + 8 Ser-tRNA(Ser) + 16 Thr-tRNA(Thr) + 13 Asp-tRNA(Asp) + 23 s_0428 + 30 s_0748 → 1178 H+ + 589 ADP + 1178 phosphate + 589 GDP + 18 tRNA(Val), cytoplasmic + 19 tRNA(Ile), cytoplasmic + 23 tRNA(Leu), cytoplasmic + tRNA(Trp), cytoplasmic + 6 tRNA(Met), cytoplasmic + tRNA(Cys), cytoplasmic + 7 tRNA(His), cytoplasmic + 8 tRNA(Tyr), cytoplasmic + 9 tRNA(Ala), cytoplasmic + 21 tRNA(Asn), cytoplasmic + 11 tRNA(Gln), cytoplasmic + 14 tRNA(Gly), cytoplasmic + 33 tRNA(Lys), cytoplasmic + 20 tRNA(Phe), cytoplasmic + 13 tRNA(Pro), cytoplasmic + 8 tRNA(Ser), cytoplasmic + 16 tRNA(Thr), cytoplasmic + 13 tRNA(Asp), cytoplasmic + 23 s_1583 + 30 s_1591 + KLMA 40243 peptide  (cytoplasm)

16986. r_KLMA_40251_peptide_translation
   777 ATP + 1554 H2O + 777 GTP + 33 Val-tRNA(Val) + 21 Ile-tRNA(Ile) + 40 Leu-tRNA(Leu) + 2 Trp-tRNA(Trp) + 4 Met-tRNA(Met) + 6 His-tRNA(His) + 7 Tyr-tRNA(Tyr) + 22 Ala-tRNA(Ala) + 21 Asn-tRNA(Asn) + 14 Gln-tRNA(Gln) + 10 Gly-tRNA(Gly) + 52 Lys-tRNA(Lys) + 11 Phe-tRNA(Phe) + 14 Pro-tRNA(Pro) + 41 Ser-tRNA(Ser) + 27 Thr-tRNA(Thr) + 24 Asp-tRNA(Asp) + 9 s_0428 + 30 s_0748 → 1554 H+ + 777 ADP + 1554 phosphate + 777 GDP + 33 tRNA(Val), cytoplasmic + 21 tRNA(Ile), cytoplasmic + 40 tRNA(Leu), cytoplasmic + 2 tRNA(Trp), cytoplasmic + 4 tRNA(Met), cytoplasmic + 6 tRNA(His), cytoplasmic + 7 tRNA(Tyr), cytoplasmic + 22 tRNA(Ala), cytoplasmic + 21 tRNA(Asn), cytoplasmic + 14 tRNA(Gln), cytoplasmic + 10 tRNA(Gly), cytoplasmic + 52 tRNA(Lys), cytoplasmic + 11 tRNA(Phe), cytoplasmic + 14 tRNA(Pro), cytoplasmic + 41 tRNA(Ser), cytoplasmic + 27 tRNA(Thr), cytoplasmic + 24 tRNA(Asp), cytoplasmic + 9 s_1583 + 30 s_1591 + KLMA 40251 peptide  (cytoplasm)

16987. r_KLMA_40274_peptide_translation
   2949 ATP + 5898 H2O + 2949 GTP + 84 Val-tRNA(Val) + 93 Ile-tRNA(Ile) + 133 Leu-tRNA(Leu) + 13 Trp-tRNA(Trp) + 31 Met-tRNA(Met) + 5 Cys-tRNA(Cys) + 36 His-tRNA(His) + 57 Tyr-tRNA(Tyr) + 79 Ala-tRNA(Ala) + 73 Asn-tRNA(Asn) + 62 Gln-tRNA(Gln) + 84 Gly-tRNA(Gly) + 123 Lys-tRNA(Lys) + 77 Phe-tRNA(Phe) + 75 Pro-tRNA(Pro) + 121 Ser-tRNA(Ser) + 55 Thr-tRNA(Thr) + 85 Asp-tRNA(Asp) + 74 s_0428 + 114 s_0748 → 5898 H+ + 2949 ADP + 5898 phosphate + 2949 GDP + 84 tRNA(Val), cytoplasmic + 93 tRNA(Ile), cytoplasmic + 133 tRNA(Leu), cytoplasmic + 13 tRNA(Trp), cytoplasmic + 31 tRNA(Met), cytoplasmic + 5 tRNA(Cys), cytoplasmic + 36 tRNA(His), cytoplasmic + 57 tRNA(Tyr), cytoplasmic + 79 tRNA(Ala), cytoplasmic + 73 tRNA(Asn), cytoplasmic + 62 tRNA(Gln), cytoplasmic + 84 tRNA(Gly), cytoplasmic + 123 tRNA(Lys), cytoplasmic + 77 tRNA(Phe), cytoplasmic + 75 tRNA(Pro), cytoplasmic + 121 tRNA(Ser), cytoplasmic + 55 tRNA(Thr), cytoplasmic + 85 tRNA(Asp), cytoplasmic + 74 s_1583 + 114 s_1591 + KLMA 40274 peptide  (cytoplasm)

16988. r_KLMA_40302_peptide_translation
   1605 ATP + 3210 H2O + 1605 GTP + 46 Val-tRNA(Val) + 53 Ile-tRNA(Ile) + 65 Leu-tRNA(Leu) + 14 Trp-tRNA(Trp) + 12 Met-tRNA(Met) + 5 Cys-tRNA(Cys) + 21 His-tRNA(His) + 21 Tyr-tRNA(Tyr) + 45 Ala-tRNA(Ala) + 38 Asn-tRNA(Asn) + 16 Gln-tRNA(Gln) + 40 Gly-tRNA(Gly) + 63 Lys-tRNA(Lys) + 23 Phe-tRNA(Phe) + 51 Pro-tRNA(Pro) + 64 Ser-tRNA(Ser) + 40 Thr-tRNA(Thr) + 60 Asp-tRNA(Asp) + 42 s_0428 + 83 s_0748 → 3210 H+ + 1605 ADP + 3210 phosphate + 1605 GDP + 46 tRNA(Val), cytoplasmic + 53 tRNA(Ile), cytoplasmic + 65 tRNA(Leu), cytoplasmic + 14 tRNA(Trp), cytoplasmic + 12 tRNA(Met), cytoplasmic + 5 tRNA(Cys), cytoplasmic + 21 tRNA(His), cytoplasmic + 21 tRNA(Tyr), cytoplasmic + 45 tRNA(Ala), cytoplasmic + 38 tRNA(Asn), cytoplasmic + 16 tRNA(Gln), cytoplasmic + 40 tRNA(Gly), cytoplasmic + 63 tRNA(Lys), cytoplasmic + 23 tRNA(Phe), cytoplasmic + 51 tRNA(Pro), cytoplasmic + 64 tRNA(Ser), cytoplasmic + 40 tRNA(Thr), cytoplasmic + 60 tRNA(Asp), cytoplasmic + 42 s_1583 + 83 s_1591 + KLMA 40302 peptide  (cytoplasm)

16989. r_KLMA_40328_peptide_translation
   2433 ATP + 4866 H2O + 2433 GTP + 70 Val-tRNA(Val) + 89 Ile-tRNA(Ile) + 137 Leu-tRNA(Leu) + 7 Trp-tRNA(Trp) + 21 Met-tRNA(Met) + 15 Cys-tRNA(Cys) + 18 His-tRNA(His) + 31 Tyr-tRNA(Tyr) + 91 Ala-tRNA(Ala) + 61 Asn-tRNA(Asn) + 41 Gln-tRNA(Gln) + 48 Gly-tRNA(Gly) + 96 Lys-tRNA(Lys) + 47 Phe-tRNA(Phe) + 52 Pro-tRNA(Pro) + 111 Ser-tRNA(Ser) + 68 Thr-tRNA(Thr) + 70 Asp-tRNA(Asp) + 51 s_0428 + 92 s_0748 → 4866 H+ + 2433 ADP + 4866 phosphate + 2433 GDP + 70 tRNA(Val), cytoplasmic + 89 tRNA(Ile), cytoplasmic + 137 tRNA(Leu), cytoplasmic + 7 tRNA(Trp), cytoplasmic + 21 tRNA(Met), cytoplasmic + 15 tRNA(Cys), cytoplasmic + 18 tRNA(His), cytoplasmic + 31 tRNA(Tyr), cytoplasmic + 91 tRNA(Ala), cytoplasmic + 61 tRNA(Asn), cytoplasmic + 41 tRNA(Gln), cytoplasmic + 48 tRNA(Gly), cytoplasmic + 96 tRNA(Lys), cytoplasmic + 47 tRNA(Phe), cytoplasmic + 52 tRNA(Pro), cytoplasmic + 111 tRNA(Ser), cytoplasmic + 68 tRNA(Thr), cytoplasmic + 70 tRNA(Asp), cytoplasmic + 51 s_1583 + 92 s_1591 + KLMA 40328 peptide  (cytoplasm)

16990. r_KLMA_40369_peptide_translation
   825 ATP + 1650 H2O + 825 GTP + 30 Val-tRNA(Val) + 24 Ile-tRNA(Ile) + 39 Leu-tRNA(Leu) + 7 Trp-tRNA(Trp) + 7 Met-tRNA(Met) + 5 Cys-tRNA(Cys) + 15 His-tRNA(His) + 10 Tyr-tRNA(Tyr) + 14 Ala-tRNA(Ala) + 20 Asn-tRNA(Asn) + 13 Gln-tRNA(Gln) + 26 Gly-tRNA(Gly) + 41 Lys-tRNA(Lys) + 14 Phe-tRNA(Phe) + 9 Pro-tRNA(Pro) + 30 Ser-tRNA(Ser) + 17 Thr-tRNA(Thr) + 27 Asp-tRNA(Asp) + 20 s_0428 + 44 s_0748 → 1650 H+ + 825 ADP + 1650 phosphate + 825 GDP + 30 tRNA(Val), cytoplasmic + 24 tRNA(Ile), cytoplasmic + 39 tRNA(Leu), cytoplasmic + 7 tRNA(Trp), cytoplasmic + 7 tRNA(Met), cytoplasmic + 5 tRNA(Cys), cytoplasmic + 15 tRNA(His), cytoplasmic + 10 tRNA(Tyr), cytoplasmic + 14 tRNA(Ala), cytoplasmic + 20 tRNA(Asn), cytoplasmic + 13 tRNA(Gln), cytoplasmic + 26 tRNA(Gly), cytoplasmic + 41 tRNA(Lys), cytoplasmic + 14 tRNA(Phe), cytoplasmic + 9 tRNA(Pro), cytoplasmic + 30 tRNA(Ser), cytoplasmic + 17 tRNA(Thr), cytoplasmic + 27 tRNA(Asp), cytoplasmic + 20 s_1583 + 44 s_1591 + KLMA 40369 peptide  (cytoplasm)

16991. r_KLMA_40375_peptide_translation
   569 ATP + 1138 H2O + 569 GTP + 20 Val-tRNA(Val) + 12 Ile-tRNA(Ile) + 30 Leu-tRNA(Leu) + Trp-tRNA(Trp) + 4 Met-tRNA(Met) + Cys-tRNA(Cys) + 9 His-tRNA(His) + 8 Tyr-tRNA(Tyr) + 17 Ala-tRNA(Ala) + 11 Asn-tRNA(Asn) + 19 Gln-tRNA(Gln) + 13 Gly-tRNA(Gly) + 17 Lys-tRNA(Lys) + 13 Phe-tRNA(Phe) + 15 Pro-tRNA(Pro) + 15 Ser-tRNA(Ser) + 17 Thr-tRNA(Thr) + 16 Asp-tRNA(Asp) + 25 s_0428 + 21 s_0748 → 1138 H+ + 569 ADP + 1138 phosphate + 569 GDP + 20 tRNA(Val), cytoplasmic + 12 tRNA(Ile), cytoplasmic + 30 tRNA(Leu), cytoplasmic + tRNA(Trp), cytoplasmic + 4 tRNA(Met), cytoplasmic + tRNA(Cys), cytoplasmic + 9 tRNA(His), cytoplasmic + 8 tRNA(Tyr), cytoplasmic + 17 tRNA(Ala), cytoplasmic + 11 tRNA(Asn), cytoplasmic + 19 tRNA(Gln), cytoplasmic + 13 tRNA(Gly), cytoplasmic + 17 tRNA(Lys), cytoplasmic + 13 tRNA(Phe), cytoplasmic + 15 tRNA(Pro), cytoplasmic + 15 tRNA(Ser), cytoplasmic + 17 tRNA(Thr), cytoplasmic + 16 tRNA(Asp), cytoplasmic + 25 s_1583 + 21 s_1591 + KLMA 40375 peptide  (cytoplasm)

16992. r_KLMA_40393_peptide_translation
   287 ATP + 574 H2O + 287 GTP + 14 Val-tRNA(Val) + 6 Ile-tRNA(Ile) + 12 Leu-tRNA(Leu) + 3 Met-tRNA(Met) + His-tRNA(His) + 8 Tyr-tRNA(Tyr) + 17 Ala-tRNA(Ala) + 8 Asn-tRNA(Asn) + 3 Gln-tRNA(Gln) + 5 Gly-tRNA(Gly) + 21 Lys-tRNA(Lys) + 2 Phe-tRNA(Phe) + 6 Pro-tRNA(Pro) + 7 Ser-tRNA(Ser) + 12 Thr-tRNA(Thr) + 6 Asp-tRNA(Asp) + 7 s_0428 + 5 s_0748 → 574 H+ + 287 ADP + 574 phosphate + 287 GDP + 14 tRNA(Val), cytoplasmic + 6 tRNA(Ile), cytoplasmic + 12 tRNA(Leu), cytoplasmic + 3 tRNA(Met), cytoplasmic + tRNA(His), cytoplasmic + 8 tRNA(Tyr), cytoplasmic + 17 tRNA(Ala), cytoplasmic + 8 tRNA(Asn), cytoplasmic + 3 tRNA(Gln), cytoplasmic + 5 tRNA(Gly), cytoplasmic + 21 tRNA(Lys), cytoplasmic + 2 tRNA(Phe), cytoplasmic + 6 tRNA(Pro), cytoplasmic + 7 tRNA(Ser), cytoplasmic + 12 tRNA(Thr), cytoplasmic + 6 tRNA(Asp), cytoplasmic + 7 s_1583 + 5 s_1591 + KLMA 40393 peptide  (cytoplasm)

16993. r_KLMA_40405_peptide_translation
   273 ATP + 546 H2O + 273 GTP + 13 Val-tRNA(Val) + 4 Ile-tRNA(Ile) + 9 Leu-tRNA(Leu) + 2 Met-tRNA(Met) + His-tRNA(His) + 4 Tyr-tRNA(Tyr) + 15 Ala-tRNA(Ala) + 6 Asn-tRNA(Asn) + 5 Gln-tRNA(Gln) + 10 Gly-tRNA(Gly) + 18 Lys-tRNA(Lys) + 7 Phe-tRNA(Phe) + 3 Pro-tRNA(Pro) + 8 Ser-tRNA(Ser) + 4 Thr-tRNA(Thr) + 6 Asp-tRNA(Asp) + 14 s_0428 + 7 s_0748 → 546 H+ + 273 ADP + 546 phosphate + 273 GDP + 13 tRNA(Val), cytoplasmic + 4 tRNA(Ile), cytoplasmic + 9 tRNA(Leu), cytoplasmic + 2 tRNA(Met), cytoplasmic + tRNA(His), cytoplasmic + 4 tRNA(Tyr), cytoplasmic + 15 tRNA(Ala), cytoplasmic + 6 tRNA(Asn), cytoplasmic + 5 tRNA(Gln), cytoplasmic + 10 tRNA(Gly), cytoplasmic + 18 tRNA(Lys), cytoplasmic + 7 tRNA(Phe), cytoplasmic + 3 tRNA(Pro), cytoplasmic + 8 tRNA(Ser), cytoplasmic + 4 tRNA(Thr), cytoplasmic + 6 tRNA(Asp), cytoplasmic + 14 s_1583 + 7 s_1591 + KLMA 40405 peptide  (cytoplasm)

16994. r_KLMA_40415_peptide_translation
   1393 ATP + 2786 H2O + 1393 GTP + 32 Val-tRNA(Val) + 24 Ile-tRNA(Ile) + 44 Leu-tRNA(Leu) + 3 Trp-tRNA(Trp) + 18 Met-tRNA(Met) + 10 Cys-tRNA(Cys) + 43 His-tRNA(His) + 21 Tyr-tRNA(Tyr) + 40 Ala-tRNA(Ala) + 59 Asn-tRNA(Asn) + 48 Gln-tRNA(Gln) + 36 Gly-tRNA(Gly) + 51 Lys-tRNA(Lys) + 21 Phe-tRNA(Phe) + 32 Pro-tRNA(Pro) + 75 Ser-tRNA(Ser) + 33 Thr-tRNA(Thr) + 42 Asp-tRNA(Asp) + 26 s_0428 + 38 s_0748 → 2786 H+ + 1393 ADP + 2786 phosphate + 1393 GDP + 32 tRNA(Val), cytoplasmic + 24 tRNA(Ile), cytoplasmic + 44 tRNA(Leu), cytoplasmic + 3 tRNA(Trp), cytoplasmic + 18 tRNA(Met), cytoplasmic + 10 tRNA(Cys), cytoplasmic + 43 tRNA(His), cytoplasmic + 21 tRNA(Tyr), cytoplasmic + 40 tRNA(Ala), cytoplasmic + 59 tRNA(Asn), cytoplasmic + 48 tRNA(Gln), cytoplasmic + 36 tRNA(Gly), cytoplasmic + 51 tRNA(Lys), cytoplasmic + 21 tRNA(Phe), cytoplasmic + 32 tRNA(Pro), cytoplasmic + 75 tRNA(Ser), cytoplasmic + 33 tRNA(Thr), cytoplasmic + 42 tRNA(Asp), cytoplasmic + 26 s_1583 + 38 s_1591 + KLMA 40415 peptide  (cytoplasm)

16995. r_KLMA_40422_peptide_translation
   891 ATP + 1782 H2O + 891 GTP + 36 Val-tRNA(Val) + 26 Ile-tRNA(Ile) + 45 Leu-tRNA(Leu) + 6 Trp-tRNA(Trp) + 6 Met-tRNA(Met) + 4 Cys-tRNA(Cys) + 10 His-tRNA(His) + 17 Tyr-tRNA(Tyr) + 22 Ala-tRNA(Ala) + 24 Asn-tRNA(Asn) + 12 Gln-tRNA(Gln) + 25 Gly-tRNA(Gly) + 33 Lys-tRNA(Lys) + 10 Phe-tRNA(Phe) + 14 Pro-tRNA(Pro) + 49 Ser-tRNA(Ser) + 27 Thr-tRNA(Thr) + 35 Asp-tRNA(Asp) + 21 s_0428 + 23 s_0748 → 1782 H+ + 891 ADP + 1782 phosphate + 891 GDP + 36 tRNA(Val), cytoplasmic + 26 tRNA(Ile), cytoplasmic + 45 tRNA(Leu), cytoplasmic + 6 tRNA(Trp), cytoplasmic + 6 tRNA(Met), cytoplasmic + 4 tRNA(Cys), cytoplasmic + 10 tRNA(His), cytoplasmic + 17 tRNA(Tyr), cytoplasmic + 22 tRNA(Ala), cytoplasmic + 24 tRNA(Asn), cytoplasmic + 12 tRNA(Gln), cytoplasmic + 25 tRNA(Gly), cytoplasmic + 33 tRNA(Lys), cytoplasmic + 10 tRNA(Phe), cytoplasmic + 14 tRNA(Pro), cytoplasmic + 49 tRNA(Ser), cytoplasmic + 27 tRNA(Thr), cytoplasmic + 35 tRNA(Asp), cytoplasmic + 21 s_1583 + 23 s_1591 + KLMA 40422 peptide  (cytoplasm)

16996. r_KLMA_40430_peptide_translation
   873 ATP + 1746 H2O + 873 GTP + 30 Val-tRNA(Val) + 33 Ile-tRNA(Ile) + 40 Leu-tRNA(Leu) + 2 Trp-tRNA(Trp) + 13 Met-tRNA(Met) + 6 Cys-tRNA(Cys) + 8 His-tRNA(His) + 6 Tyr-tRNA(Tyr) + 38 Ala-tRNA(Ala) + 12 Asn-tRNA(Asn) + 20 Gln-tRNA(Gln) + 26 Gly-tRNA(Gly) + 32 Lys-tRNA(Lys) + 14 Phe-tRNA(Phe) + 18 Pro-tRNA(Pro) + 26 Ser-tRNA(Ser) + 32 Thr-tRNA(Thr) + 19 Asp-tRNA(Asp) + 30 s_0428 + 31 s_0748 → 1746 H+ + 873 ADP + 1746 phosphate + 873 GDP + 30 tRNA(Val), cytoplasmic + 33 tRNA(Ile), cytoplasmic + 40 tRNA(Leu), cytoplasmic + 2 tRNA(Trp), cytoplasmic + 13 tRNA(Met), cytoplasmic + 6 tRNA(Cys), cytoplasmic + 8 tRNA(His), cytoplasmic + 6 tRNA(Tyr), cytoplasmic + 38 tRNA(Ala), cytoplasmic + 12 tRNA(Asn), cytoplasmic + 20 tRNA(Gln), cytoplasmic + 26 tRNA(Gly), cytoplasmic + 32 tRNA(Lys), cytoplasmic + 14 tRNA(Phe), cytoplasmic + 18 tRNA(Pro), cytoplasmic + 26 tRNA(Ser), cytoplasmic + 32 tRNA(Thr), cytoplasmic + 19 tRNA(Asp), cytoplasmic + 30 s_1583 + 31 s_1591 + KLMA 40430 peptide  (cytoplasm)

16997. r_KLMA_40431_peptide_translation
   391 ATP + 782 H2O + 391 GTP + 9 Val-tRNA(Val) + 12 Ile-tRNA(Ile) + 12 Leu-tRNA(Leu) + Trp-tRNA(Trp) + 4 Met-tRNA(Met) + 4 His-tRNA(His) + 6 Ala-tRNA(Ala) + 12 Asn-tRNA(Asn) + 18 Gln-tRNA(Gln) + 10 Gly-tRNA(Gly) + 30 Lys-tRNA(Lys) + 7 Phe-tRNA(Phe) + 3 Pro-tRNA(Pro) + 23 Ser-tRNA(Ser) + 7 Thr-tRNA(Thr) + 17 Asp-tRNA(Asp) + 9 s_0428 + 11 s_0748 → 782 H+ + 391 ADP + 782 phosphate + 391 GDP + 9 tRNA(Val), cytoplasmic + 12 tRNA(Ile), cytoplasmic + 12 tRNA(Leu), cytoplasmic + tRNA(Trp), cytoplasmic + 4 tRNA(Met), cytoplasmic + 4 tRNA(His), cytoplasmic + 6 tRNA(Ala), cytoplasmic + 12 tRNA(Asn), cytoplasmic + 18 tRNA(Gln), cytoplasmic + 10 tRNA(Gly), cytoplasmic + 30 tRNA(Lys), cytoplasmic + 7 tRNA(Phe), cytoplasmic + 3 tRNA(Pro), cytoplasmic + 23 tRNA(Ser), cytoplasmic + 7 tRNA(Thr), cytoplasmic + 17 tRNA(Asp), cytoplasmic + 9 s_1583 + 11 s_1591 + KLMA 40431 peptide  (cytoplasm)

16998. r_KLMA_40432_peptide_translation
   1033 ATP + 2066 H2O + 1033 GTP + 40 Val-tRNA(Val) + 29 Ile-tRNA(Ile) + 46 Leu-tRNA(Leu) + 6 Trp-tRNA(Trp) + 15 Met-tRNA(Met) + 15 Cys-tRNA(Cys) + 13 His-tRNA(His) + 17 Tyr-tRNA(Tyr) + 30 Ala-tRNA(Ala) + 24 Asn-tRNA(Asn) + 32 Gln-tRNA(Gln) + 16 Gly-tRNA(Gly) + 30 Lys-tRNA(Lys) + 17 Phe-tRNA(Phe) + 17 Pro-tRNA(Pro) + 32 Ser-tRNA(Ser) + 30 Thr-tRNA(Thr) + 36 Asp-tRNA(Asp) + 29 s_0428 + 42 s_0748 → 2066 H+ + 1033 ADP + 2066 phosphate + 1033 GDP + 40 tRNA(Val), cytoplasmic + 29 tRNA(Ile), cytoplasmic + 46 tRNA(Leu), cytoplasmic + 6 tRNA(Trp), cytoplasmic + 15 tRNA(Met), cytoplasmic + 15 tRNA(Cys), cytoplasmic + 13 tRNA(His), cytoplasmic + 17 tRNA(Tyr), cytoplasmic + 30 tRNA(Ala), cytoplasmic + 24 tRNA(Asn), cytoplasmic + 32 tRNA(Gln), cytoplasmic + 16 tRNA(Gly), cytoplasmic + 30 tRNA(Lys), cytoplasmic + 17 tRNA(Phe), cytoplasmic + 17 tRNA(Pro), cytoplasmic + 32 tRNA(Ser), cytoplasmic + 30 tRNA(Thr), cytoplasmic + 36 tRNA(Asp), cytoplasmic + 29 s_1583 + 42 s_1591 + KLMA 40432 peptide  (cytoplasm)

16999. r_KLMA_40435_peptide_translation
   537 ATP + 1074 H2O + 537 GTP + 18 Val-tRNA(Val) + 14 Ile-tRNA(Ile) + 25 Leu-tRNA(Leu) + Trp-tRNA(Trp) + 7 Met-tRNA(Met) + 2 Cys-tRNA(Cys) + 5 His-tRNA(His) + 9 Tyr-tRNA(Tyr) + 24 Ala-tRNA(Ala) + 7 Asn-tRNA(Asn) + 11 Gln-tRNA(Gln) + 22 Gly-tRNA(Gly) + 14 Lys-tRNA(Lys) + 8 Phe-tRNA(Phe) + 3 Pro-tRNA(Pro) + 25 Ser-tRNA(Ser) + 15 Thr-tRNA(Thr) + 11 Asp-tRNA(Asp) + 11 s_0428 + 36 s_0748 → 1074 H+ + 537 ADP + 1074 phosphate + 537 GDP + 18 tRNA(Val), cytoplasmic + 14 tRNA(Ile), cytoplasmic + 25 tRNA(Leu), cytoplasmic + tRNA(Trp), cytoplasmic + 7 tRNA(Met), cytoplasmic + 2 tRNA(Cys), cytoplasmic + 5 tRNA(His), cytoplasmic + 9 tRNA(Tyr), cytoplasmic + 24 tRNA(Ala), cytoplasmic + 7 tRNA(Asn), cytoplasmic + 11 tRNA(Gln), cytoplasmic + 22 tRNA(Gly), cytoplasmic + 14 tRNA(Lys), cytoplasmic + 8 tRNA(Phe), cytoplasmic + 3 tRNA(Pro), cytoplasmic + 25 tRNA(Ser), cytoplasmic + 15 tRNA(Thr), cytoplasmic + 11 tRNA(Asp), cytoplasmic + 11 s_1583 + 36 s_1591 + KLMA 40435 peptide  (cytoplasm)

17000. r_KLMA_40443_peptide_translation
   409 ATP + 818 H2O + 409 GTP + 15 Val-tRNA(Val) + 7 Ile-tRNA(Ile) + 29 Leu-tRNA(Leu) + Trp-tRNA(Trp) + 2 Met-tRNA(Met) + Cys-tRNA(Cys) + 3 His-tRNA(His) + 5 Tyr-tRNA(Tyr) + 18 Ala-tRNA(Ala) + 9 Asn-tRNA(Asn) + 8 Gln-tRNA(Gln) + 7 Gly-tRNA(Gly) + 22 Lys-tRNA(Lys) + 15 Phe-tRNA(Phe) + 10 Pro-tRNA(Pro) + 9 Ser-tRNA(Ser) + 9 Thr-tRNA(Thr) + 7 Asp-tRNA(Asp) + 14 s_0428 + 13 s_0748 → 818 H+ + 409 ADP + 818 phosphate + 409 GDP + 15 tRNA(Val), cytoplasmic + 7 tRNA(Ile), cytoplasmic + 29 tRNA(Leu), cytoplasmic + tRNA(Trp), cytoplasmic + 2 tRNA(Met), cytoplasmic + tRNA(Cys), cytoplasmic + 3 tRNA(His), cytoplasmic + 5 tRNA(Tyr), cytoplasmic + 18 tRNA(Ala), cytoplasmic + 9 tRNA(Asn), cytoplasmic + 8 tRNA(Gln), cytoplasmic + 7 tRNA(Gly), cytoplasmic + 22 tRNA(Lys), cytoplasmic + 15 tRNA(Phe), cytoplasmic + 10 tRNA(Pro), cytoplasmic + 9 tRNA(Ser), cytoplasmic + 9 tRNA(Thr), cytoplasmic + 7 tRNA(Asp), cytoplasmic + 14 s_1583 + 13 s_1591 + KLMA 40443 peptide  (cytoplasm)

17001. r_KLMA_40444_peptide_translation
   837 ATP + 1674 H2O + 837 GTP + 26 Val-tRNA(Val) + 18 Ile-tRNA(Ile) + 27 Leu-tRNA(Leu) + Trp-tRNA(Trp) + 5 Met-tRNA(Met) + Cys-tRNA(Cys) + His-tRNA(His) + 11 Tyr-tRNA(Tyr) + 26 Ala-tRNA(Ala) + 11 Asn-tRNA(Asn) + 10 Gln-tRNA(Gln) + 24 Gly-tRNA(Gly) + 52 Lys-tRNA(Lys) + 11 Phe-tRNA(Phe) + 26 Pro-tRNA(Pro) + 23 Ser-tRNA(Ser) + 19 Thr-tRNA(Thr) + 43 Asp-tRNA(Asp) + 10 s_0428 + 73 s_0748 → 1674 H+ + 837 ADP + 1674 phosphate + 837 GDP + 26 tRNA(Val), cytoplasmic + 18 tRNA(Ile), cytoplasmic + 27 tRNA(Leu), cytoplasmic + tRNA(Trp), cytoplasmic + 5 tRNA(Met), cytoplasmic + tRNA(Cys), cytoplasmic + tRNA(His), cytoplasmic + 11 tRNA(Tyr), cytoplasmic + 26 tRNA(Ala), cytoplasmic + 11 tRNA(Asn), cytoplasmic + 10 tRNA(Gln), cytoplasmic + 24 tRNA(Gly), cytoplasmic + 52 tRNA(Lys), cytoplasmic + 11 tRNA(Phe), cytoplasmic + 26 tRNA(Pro), cytoplasmic + 23 tRNA(Ser), cytoplasmic + 19 tRNA(Thr), cytoplasmic + 43 tRNA(Asp), cytoplasmic + 10 s_1583 + 73 s_1591 + KLMA 40444 peptide  (cytoplasm)

17002. r_KLMA_40452_peptide_translation
   231 ATP + 462 H2O + 231 GTP + 13 Val-tRNA(Val) + 5 Ile-tRNA(Ile) + 9 Leu-tRNA(Leu) + Trp-tRNA(Trp) + 4 Met-tRNA(Met) + 3 His-tRNA(His) + 2 Tyr-tRNA(Tyr) + 8 Ala-tRNA(Ala) + 4 Asn-tRNA(Asn) + 2 Gln-tRNA(Gln) + 6 Gly-tRNA(Gly) + 14 Lys-tRNA(Lys) + 4 Phe-tRNA(Phe) + 5 Pro-tRNA(Pro) + 4 Ser-tRNA(Ser) + 4 Thr-tRNA(Thr) + 7 Asp-tRNA(Asp) + 11 s_0428 + 9 s_0748 → 462 H+ + 231 ADP + 462 phosphate + 231 GDP + 13 tRNA(Val), cytoplasmic + 5 tRNA(Ile), cytoplasmic + 9 tRNA(Leu), cytoplasmic + tRNA(Trp), cytoplasmic + 4 tRNA(Met), cytoplasmic + 3 tRNA(His), cytoplasmic + 2 tRNA(Tyr), cytoplasmic + 8 tRNA(Ala), cytoplasmic + 4 tRNA(Asn), cytoplasmic + 2 tRNA(Gln), cytoplasmic + 6 tRNA(Gly), cytoplasmic + 14 tRNA(Lys), cytoplasmic + 4 tRNA(Phe), cytoplasmic + 5 tRNA(Pro), cytoplasmic + 4 tRNA(Ser), cytoplasmic + 4 tRNA(Thr), cytoplasmic + 7 tRNA(Asp), cytoplasmic + 11 s_1583 + 9 s_1591 + KLMA 40452 peptide  (cytoplasm)

17003. r_KLMA_40465_peptide_translation
   1559 ATP + 3118 H2O + 1559 GTP + 51 Val-tRNA(Val) + 60 Ile-tRNA(Ile) + 80 Leu-tRNA(Leu) + Trp-tRNA(Trp) + 18 Met-tRNA(Met) + 11 Cys-tRNA(Cys) + 9 His-tRNA(His) + 14 Tyr-tRNA(Tyr) + 60 Ala-tRNA(Ala) + 31 Asn-tRNA(Asn) + 18 Gln-tRNA(Gln) + 52 Gly-tRNA(Gly) + 53 Lys-tRNA(Lys) + 23 Phe-tRNA(Phe) + 42 Pro-tRNA(Pro) + 70 Ser-tRNA(Ser) + 40 Thr-tRNA(Thr) + 49 Asp-tRNA(Asp) + 38 s_0428 + 59 s_0748 → 3118 H+ + 1559 ADP + 3118 phosphate + 1559 GDP + 51 tRNA(Val), cytoplasmic + 60 tRNA(Ile), cytoplasmic + 80 tRNA(Leu), cytoplasmic + tRNA(Trp), cytoplasmic + 18 tRNA(Met), cytoplasmic + 11 tRNA(Cys), cytoplasmic + 9 tRNA(His), cytoplasmic + 14 tRNA(Tyr), cytoplasmic + 60 tRNA(Ala), cytoplasmic + 31 tRNA(Asn), cytoplasmic + 18 tRNA(Gln), cytoplasmic + 52 tRNA(Gly), cytoplasmic + 53 tRNA(Lys), cytoplasmic + 23 tRNA(Phe), cytoplasmic + 42 tRNA(Pro), cytoplasmic + 70 tRNA(Ser), cytoplasmic + 40 tRNA(Thr), cytoplasmic + 49 tRNA(Asp), cytoplasmic + 38 s_1583 + 59 s_1591 + KLMA 40465 peptide  (cytoplasm)

17004. r_KLMA_40482_peptide_translation
   525 ATP + 1050 H2O + 525 GTP + 24 Val-tRNA(Val) + 15 Ile-tRNA(Ile) + 25 Leu-tRNA(Leu) + 2 Trp-tRNA(Trp) + 4 Met-tRNA(Met) + Cys-tRNA(Cys) + 11 His-tRNA(His) + 7 Tyr-tRNA(Tyr) + 14 Ala-tRNA(Ala) + 10 Asn-tRNA(Asn) + 3 Gln-tRNA(Gln) + 24 Gly-tRNA(Gly) + 24 Lys-tRNA(Lys) + 10 Phe-tRNA(Phe) + 13 Pro-tRNA(Pro) + 7 Ser-tRNA(Ser) + 16 Thr-tRNA(Thr) + 16 Asp-tRNA(Asp) + 25 s_0428 + 11 s_0748 → 1050 H+ + 525 ADP + 1050 phosphate + 525 GDP + 24 tRNA(Val), cytoplasmic + 15 tRNA(Ile), cytoplasmic + 25 tRNA(Leu), cytoplasmic + 2 tRNA(Trp), cytoplasmic + 4 tRNA(Met), cytoplasmic + tRNA(Cys), cytoplasmic + 11 tRNA(His), cytoplasmic + 7 tRNA(Tyr), cytoplasmic + 14 tRNA(Ala), cytoplasmic + 10 tRNA(Asn), cytoplasmic + 3 tRNA(Gln), cytoplasmic + 24 tRNA(Gly), cytoplasmic + 24 tRNA(Lys), cytoplasmic + 10 tRNA(Phe), cytoplasmic + 13 tRNA(Pro), cytoplasmic + 7 tRNA(Ser), cytoplasmic + 16 tRNA(Thr), cytoplasmic + 16 tRNA(Asp), cytoplasmic + 25 s_1583 + 11 s_1591 + KLMA 40482 peptide  (cytoplasm)